Path2Models BMID000000141221: Lysine biosynthesis
Organism: Pectobacterium carotovorum subsp. carotovorum (strain PC1)
15 reactions and 17 genes.
The model assigns no subsystems; reactions are grouped by the KEGG pathway of their KEGG reaction, so a group may be only a fragment of its pathway. Arrows are two-way because the pipeline did not curate directions.

1. ATP:L-aspartate 4-phosphotransferase, EC 2.7.2.4
   ATP + L-aspartate(1-) ⇌ 4-phosphonato-L-aspartic acid(2-) + ADP  (intracellular)
   Genes: PC1_0178 or PC1_3668 or PC1_3769

2. L-Aspartate-4-semialdehyde:NADP+ oxidoreductase (phosphorylating), EC 1.2.1.11
   H(+) + 4-phosphonato-L-aspartic acid(2-) + NADPH ⇌ L-aspartate 4-semialdehyde + NADP(+) + phosphate  (intracellular)
   Genes: PC1_3940

3. L-Homoserine:NAD+ oxidoreductase, EC 1.1.1.3
   H(+) + NADH(2-) + L-aspartate 4-semialdehyde ⇌ L-homoserine zwitterion + NAD(+)  (intracellular)
   Genes: PC1_0178 or PC1_3668

4. L-homoserine:NADP+ oxidoreductase, EC 1.1.1.3
   H(+) + L-aspartate 4-semialdehyde + NADPH ⇌ L-homoserine zwitterion + NADP(+)  (intracellular)
   Genes: PC1_0178 or PC1_3668

5. 2,3,4,5-Tetrahydrodipicolinate:NADP+ oxidoreductase, EC 1.3.1.26
   H(+) + NADPH + (S)-2,3-dihydrodipicolinate ⇌ (S)-2,3,4,5-tetrahydrodipicolinate(2-) + NADP(+)  (intracellular)
   Genes: PC1_3649

6. 2,3,4,5-Tetrahydrodipicolinate:NAD+ oxidoreductase, EC 1.3.1.26
   H(+) + NADH(2-) + (S)-2,3-dihydrodipicolinate ⇌ (S)-2,3,4,5-tetrahydrodipicolinate(2-) + NAD(+)  (intracellular)
   Genes: PC1_3649

7. Succinyl-CoA:2,3,4,5-tetrahydropyridine-2,6-dicarboxylate N-succinyltransferase, EC 2.3.1.117
   H2O + (S)-2,3,4,5-tetrahydrodipicolinate(2-) + succinyl-CoA(5-) ⇌ CoA + L-2-succinylamino-6-oxoheptanedioate(3-)  (intracellular)
   Genes: PC1_0938

8. N-Succinyl-L-2,6-diaminoheptanedioate:2-oxoglutarate amino-transferase, EC 2.6.1.17
   L-2-succinylamino-6-oxoheptanedioate(3-) + L-glutamate ⇌ N-(3-carboxylatopropionyl)-LL-2,6-diaminopimelate(2-) + 2-oxoglutarate  (intracellular)
   Genes: PC1_3854

9. N-Succinyl-LL-2,6-diaminoheptanedioate amidohydrolase, EC 3.5.1.18
   succinate(2-) + (2S,6S)-2,6-diaminopimelic acid dizwitterion ⇌ N-(3-carboxylatopropionyl)-LL-2,6-diaminopimelate(2-) + H2O  (intracellular)
   Genes: PC1_1169

10. L-aspartate-4-semialdehyde hydro-lyase [adding pyruvate and cyclizing; (2S,4S)-4-hydroxy-2,3,4,5-tetrahydrodipicolinate-forming], EC 4.3.3.-, 4.3.3.7
   pyruvate + L-aspartate 4-semialdehyde ⇌ H(+) + H2O + (4S)-4-hydroxy-2,3,4,5-tetrahydro-(2S)-dipicolinate  (intracellular)
   Genes: PC1_0016 or PC1_1139 or PC1_3538

11. UDP-N-acetylmuramoyl-L-alanyl-D-glutamyl-meso-2,6-diaminoheptanedioate:D-alanyl-D-alanine ligase(ADP-forming), EC 6.3.2.10, 6.3.2.15
   H(+) + UDP-N-acetylmuramoyl-L-alanyl-D-glutamyl-6-carboxy-L-lysyl-D-alanyl-D-alanine + ADP + phosphate ⇌ UDP-N-acetylmuramoyl-L-alanyl-D-gamma-glutamyl-meso-2,6-diaminoheptanedioate(4-) + ATP + D-alanyl-D-alanine  (intracellular)
   Genes: PC1_3596

12. UDP-N-acetylmuramoyl-L-alanyl-D-glutamate:(L)-meso-2,6-diaminoheptanedioate gamma-ligase (ADP-forming), EC 6.3.2.13
   H(+) + UDP-N-acetylmuramoyl-L-alanyl-D-gamma-glutamyl-meso-2,6-diaminoheptanedioate(4-) + ADP + phosphate ⇌ ATP + meso-2,6-diaminopimelic acid dizwitterion + UDP-N-acetylmuramoyl-L-alanyl-D-glutamate(4-)  (intracellular)
   Genes: PC1_3597

13. LL-2,6-Diaminoheptanedioate 2-epimerase, EC 5.1.1.7
   (2S,6S)-2,6-diaminopimelic acid dizwitterion ⇌ meso-2,6-diaminopimelic acid dizwitterion  (intracellular)
   Genes: PC1_3975

14. meso-2,6-diaminoheptanedioate carboxy-lyase (L-lysine-forming), EC 4.1.1.20
   H(+) + meso-2,6-diaminopimelic acid dizwitterion ⇌ CO(2) + L-lysinium(1+)  (intracellular)
   Genes: PC1_3486 or PC1_3904

15. 2-Hydroxybutane-1,2,4-tricarboxylate hydro-lyase, EC 4.2.1.114, 4.2.1.36, 4.2.1.79
   H2O + but-1-ene-1,2,4-tricarboxylate ⇌ (2R)-homocitrate  (intracellular)
   Genes: PC1_2373

Genes: PC1_0178, PC1_3668, PC1_3769, PC1_3940, PC1_3596, PC1_0016, PC1_1139, PC1_3538, PC1_3649, PC1_0938, PC1_3854, PC1_1169, PC1_3975, PC1_3486, PC1_3904, PC1_3597, PC1_2373